Arginine and proline metabolism in an organism or community that the file does not name
Subsystem of 2872_or_mb1_mdr_rdr_dp_mb2_lib_bz_fix (JorgeAEP/JorgeEspejel_MasterThesis), a genome-scale metabolic model of an organism or community that the file does not name. It holds 30 reactions and 28 genes.
The model file names no subsystems; reactions are grouped by the subsystem or pathway that their identifiers have in BiGG, VMH, KEGG or MetaCyc, so a group may be only a fragment of its pathway.

1. Acetylornithine deacetylase (ACODA), EC 3.5.1.14, 3.5.1.16
   N2-Acetyl-L-ornithine + H2O → Acetate + Ornithine  (cytosol)
   Genes: JOKHFD_00860 or JOKHFD_01430 or JOKHFD_03819
   Rhea 15941, 15942; KEGG R00669; MetaNetX MNXR95377

2. Ornithine carbamoyltransferase (OCBT), EC 2.1.3.3
   Carbamoyl phosphate + Ornithine ⇌ L-Citrulline + H+ + Phosphate  (cytosol)
   Rhea 19513, 19514; KEGG R01398; MetaNetX MNXR102137

3. Argininosuccinate synthase (ARGSS), EC 6.3.4.5
   L-Aspartate + ATP + L-Citrulline → AMP + N(omega)-(L-Arginino)succinate + H+ + Diphosphate  (cytosol)
   Rhea 10932, 10933; KEGG R01954; MetaNetX MNXR138060

4. Argininosuccinate lyase (ARGSL), EC 4.3.2.1
   N(omega)-(L-Arginino)succinate ⇌ L-Arginine + Fumarate  (cytosol)
   Genes: JOKHFD_03962
   Rhea 24020, 24021; KEGG R01086; MetaNetX MNXR138059

5. Arginine racemase (ARGR)
   L-Arginine ⇌ D-Arginine  (cytosol)

6. Ornithine cyclodeaminase (ORNCD), EC 4.3.1.12
   Ornithine ⇌ Ammonium + L-Proline  (cytosol)
   Genes: JOKHFD_02024
   Rhea 24368, 24369; KEGG R00671; MetaNetX MNXR102218

7. Proline dehydrogenase (PROD2), EC 1.5.-.-, 1.5.99.8
   FAD + L-Proline → 1-Pyrroline-5-carboxylate + FADH2 + H+  (cytosol)
   Genes: JOKHFD_02298
   Rhea 26124, 26125; KEGG R10507; MetaNetX MNXR103187

8. 1-pyrroline-5-carboxylate dehydrogenase (P5CD), EC 1.2.1.88, 1.5.1.12
   1-Pyrroline-5-carboxylate + 2 H2O + NAD+ → L-Glutamate + H+ + NADH  (cytosol)
   Genes: JOKHFD_03023
   Rhea 16417, 16418; KEGG R00707; MetaNetX MNXR102301

9. Acetylornithine transaminase (ACOTA), EC 2.6.1.11
   N2-Acetyl-L-ornithine + 2-Oxoglutarate ⇌ N-Acetyl-L-glutamate 5-semialdehyde + L-Glutamate  (cytosol)
   Genes: JOKHFD_01390
   Rhea 18049, 18050; KEGG R02283; MetaNetX MNXR95388

10. Glutamate 5-kinase (GLU5K), EC 2.7.2.11
   ATP + L-Glutamate → ADP + L-Glutamate 5-phosphate  (cytosol)
   Genes: JOKHFD_03238
   Rhea 14877, 14878; KEGG R00239; MetaNetX MNXR100277

11. Glutamate-5-semialdehyde dehydrogenase (G5SD), EC 1.2.1.41
   L-Glutamate 5-phosphate + H+ + NADPH → L-Glutamate 5-semialdehyde + NADP+ + Phosphate  (cytosol)
   Genes: JOKHFD_03334
   Rhea 19541, 19542; KEGG R03313; MetaNetX MNXR99896

12. L-glutamate 5-semialdehyde dehydratase (spontaneous) (G5SADs)
   L-Glutamate 5-semialdehyde → 1-Pyrroline-5-carboxylate + H2O + H+  (cytosol)
   Genes: none (spontaneous)
   Rhea 28234, 28235; KEGG R03314; MetaNetX MNXR99897

13. Pyrroline-5-carboxylate reductase (P5CR), EC 1.5.1.2
   1-Pyrroline-5-carboxylate + 2 H+ + NADPH → NADP+ + L-Proline  (cytosol)
   Genes: JOKHFD_02299
   Rhea 14109, 14110; KEGG R01251; MetaNetX MNXR102302

14. PROR
   L-Proline ⇌ D-Proline  (cytosol)
   Genes: JOKHFD_00010

15. Pyrroline-5-carboxylate reductase(nadh) (P5CRx), EC 1.5.1.2, 1.5.99.8
   1-Pyrroline-5-carboxylate + 2 H+ + NADH → NAD+ + L-Proline  (cytosol)
   Genes: JOKHFD_02299
   Rhea 14105, 14106; KEGG R01248; MetaNetX MNXR102303

16. Glutamate 5 semialdehyde dehydrogenase (G5SD2), EC 1.2.1.41
   L-Glutamate 5-phosphate + H+ + NADH → L-Glutamate 5-semialdehyde + NAD+ + Phosphate  (cytosol)
   Genes: JOKHFD_03334
   MetaNetX MNXR99898

17. 2-keto-4-methylthiobutyrate transamination (UNK3), EC 2.6.1.5, 2.6.1.57
   2-keto-4-methylthiobutyrate + L-Glutamate → 2-Oxoglutarate + L-Methionine  (cytosol)
   Rhea 25796, 25797; KEGG R07396; MetaNetX MNXR95923

18. 4-aminobutyrate transaminase (ABTA), EC 2.6.1.19
   4-Aminobutanoate + 2-Oxoglutarate → L-Glutamate + Succinic semialdehyde  (cytosol)
   Genes: JOKHFD_01644
   Rhea 23352, 23353; KEGG R01648; MetaNetX MNXR95186

19. Succinate-semialdehyde dehydrogenase (NAD) (SSALx), EC 1.2.1.16, 1.2.1.24
   H2O + NAD+ + Succinic semialdehyde → 2 H+ + NADH + Succinate  (cytosol)
   Genes: JOKHFD_00948 or JOKHFD_01642 or JOKHFD_01646
   Rhea 13217, 13218; KEGG R00713; MetaNetX MNXR104540

20. Succinate-semialdehyde dehydrogenase (NADP) (SSALy), EC 1.2.1.16, 1.2.1.79
   H2O + NADP+ + Succinic semialdehyde → 2 H+ + NADPH + Succinate  (cytosol)
   Genes: JOKHFD_00948 or JOKHFD_01642 or JOKHFD_01646 or JOKHFD_04200
   Rhea 13213, 13214; KEGG R00714; MetaNetX MNXR104541

21. Putrescine Transaminase (PTRCTA), EC 2.6.1.29, 2.6.1.82
   2-Oxoglutarate + Putrescine → 4-Aminobutanal + L-Glutamate  (cytosol)
   Genes: JOKHFD_00236
   Rhea 23816, 23817; KEGG R01155; MetaNetX MNXR103337

22. Aminobutyraldehyde dehydrogenase (ABUTD), EC 1.2.1.-, 1.2.1.19, 1.2.1.3
   4-Aminobutanal + H2O + NAD+ → 4-Aminobutanoate + 2 H+ + NADH  (cytosol)
   Genes: JOKHFD_00234 or JOKHFD_00847 or JOKHFD_02237 or JOKHFD_04200
   Rhea 19105, 19106; KEGG R02549; MetaNetX MNXR95191

23. Aminopeptidase (pro-gly) (AMPTASEPG)
   H2O + L-Prolinylglycine → Glycine + L-Proline  (cytosol)
   Genes: JOKHFD_02025 or JOKHFD_03009
   Rhea 28799, 28800; MetaNetX MNXR95829

24. Carbamoyl-phosphate synthase (glutamine-hydrolysing) (CBPS), EC 6.3.5.5
   2 ATP + L-Glutamine + H2O + Bicarbonate → 2 ADP + Carbamoyl phosphate + L-Glutamate + 2 H+ + Phosphate  (cytosol)
   Genes: JOKHFD_04269 and JOKHFD_04270
   Rhea 18633, 18634; KEGG R00575; MetaNetX MNXR96485

25. Oxoarginine decarboxylase (OARGDC), EC 4.1.1.75
   2-Oxoarginine + H+ → CO2 + 4-Guanidinobutanal  (cytosol)
   Genes: JOKHFD_02475
   Rhea 11340, 11341; KEGG R03178; MetaNetX MNXR102132

26. 4 Guanidinobutanoate (GDBTALDH), EC 1.2.1.54
   4-Guanidinobutanal + H2O + NAD+ → 4 Guanidinobutanoate + 2 H+ + NADH  (cytosol)
   Rhea 14381, 14382; KEGG R03177; MetaNetX MNXR100083

27. 4-Guanidinobutanoate amidinohydrolase (GUDBUTNAH), EC 3.5.3.7
   4 Guanidinobutanoate + H2O → 4-Aminobutanoate + Urea  (cytosol)
   Genes: JOKHFD_02474
   Rhea 19501, 19502; KEGG R01990; MetaNetX MNXR100467

28. Putrescine acetyltransferase (PTRCAT1), EC 2.3.1.57
   Acetyl-CoA + Putrescine → N Acetylputrescine + CoA + H+  (cytosol)
   Rhea 25181, 25182; KEGG R01154; MetaNetX MNXR103335

29. N acetylputrescine oxygen oxireductase  deaminating (APRTO2), EC 1.4.3.4
   N Acetylputrescine + H2O + O2 → Hydrogen peroxide + N4 Acetylaminobutanal + Ammonium  (cytosol)
   Genes: JOKHFD_01638
   KEGG R04025; MetaNetX MNXR95900

30. N4 AcetylaminobutanalNAD oxidoreductase (NABTNO), EC 1.2.1.3
   H2O + N4 Acetylaminobutanal + NAD+ → 4 Acetamidobutanoate + 2 H+ + NADH  (cytosol)
   Genes: JOKHFD_00847 or JOKHFD_02237
   Rhea 31231, 31232; KEGG R05050; MetaNetX MNXR101805